One subsystem of iEcHS_1320 (pascalaldo/bigg_models_data), a genome-scale metabolic model of an organism or community that the file does not name: 20 reactions and 10 genes.

reaction | equation | compartment | EC | gene rule | PMID
Octadecenoate transport via proton symport | octadecenoate (n-C18:1) [periplasm] + H+ [periplasm] -> octadecenoate (n-C18:1) [cytosol] + H+ [cytosol] | several | - | EcHS_A2497 | -
betaine (glycine betaine) transport in/out via proton symport | Glycine betaine [periplasm] + H+ [periplasm] <-> Glycine betaine [cytosol] + H+ [cytosol] | several | - | EcHS_A4351 | -
Hexadecanoate transport via proton symport | Hexadecanoate (n-C16:0) [periplasm] + H+ [periplasm] -> Hexadecanoate (n-C16:0) [cytosol] + H+ [cytosol] | several | - | EcHS_A2495 | -
1-deoxy-d-xyluose transport | 1-deoxy-D-xylulose [extracellular space] <-> 1-deoxy-D-xylulose [periplasm] | several | - | EcHS_A0268 or EcHS_A1463 or EcHS_A2354 | -
Nicotinamide riboside transport | N-Ribosylnicotinamide [periplasm] -> N-Ribosylnicotinamide [cytosol] | several | - | EcHS_A0805 | -
Octadecanoate transport via proton symport | octadecanoate (n-C18:0) [periplasm] + H+ [periplasm] -> octadecanoate (n-C18:0) [cytosol] + H+ [cytosol] | several | - | EcHS_A2497 | -
L-gulonate transport | L-gulonate [extracellular space] <-> L-gulonate [periplasm] | several | - | EcHS_A0268 or EcHS_A1463 or EcHS_A2354 | -
Tetradecanoate transport via proton symport | tetradecanoate (n-C14:0) [periplasm] + H+ [periplasm] -> tetradecanoate (n-C14:0) [cytosol] + H+ [cytosol] | several | - | EcHS_A2499 | -
Dodecanoate transport via proton symport | Dodecanoate (n-C12:0) [periplasm] + H+ [periplasm] -> Dodecanoate (n-C12:0) [cytosol] + H+ [cytosol] | several | - | EcHS_A2499 | -
myo-inositol transport | myo-Inositol [periplasm] + H+ [periplasm] -> myo-Inositol [cytosol] + H+ [cytosol] | several | - | - | -
inositol transport in via proton symport | H+ [extracellular space] + myo-Inositol [extracellular space] <-> myo-Inositol [cytosol] + H+ [cytosol] | several | - | - | -
tricarballylate transport into periplasm | tricarballylate [extracellular space] -> tricarballylate [periplasm] | several | - | - | -
L-leucine transport in via sodium symport | Sodium [periplasm] + L-Leucine [periplasm] <-> L-Leucine [cytosol] + Sodium [cytosol] | several | - | EcHS_A0471 | -
4-hydroxy-L-threonine transport | 4-Hydroxy-L-threonine [extracellular space] <-> 4-Hydroxy-L-threonine [periplasm] | several | - | EcHS_A0268 or EcHS_A1463 or EcHS_A2354 | -
S-methylmethionine permease (periplasm) | S-Methyl-L-methionine [periplasm] + H+ [periplasm] -> S-Methyl-L-methionine [cytosol] + H+ [cytosol] | several | - | - | -
D-allose transport via ABC system (periplasm) | ATP [cytosol] + D-Allose [periplasm] + H2O [cytosol] -> Phosphate [cytosol] + ADP [cytosol] + D-Allose [cytosol] + H+ [cytosol] | several | - | - | -
Xanthosine transport via proton symport (periplasm) | Xanthosine [periplasm] + H+ [periplasm] <-> Xanthosine [cytosol] + H+ [cytosol] | several | - | - | -
uridine transport in via proton symport; reversible (periplasm) | Uridine [periplasm] + H+ [periplasm] <-> Uridine [cytosol] + H+ [cytosol] | several | - | - | -
Indole transport via proton symport; irreversible (periplasm) | Indole [cytosol] + H+ [cytosol] -> Indole [periplasm] + H+ [periplasm] | several | - | EcHS_A0539 | -
cytidine transport in via proton symport; reversible (periplasm) | Cytidine [periplasm] + H+ [periplasm] <-> H+ [cytosol] + Cytidine [cytosol] | several | - | - | -

Subsystem: Transport